One subsystem of GCA_001729785.1 (dienerlab/2026_strain_course), a genome-scale metabolic model of an organism or community that the file does not name: 3 reactions and 1 gene.

1. Formate:tetrahydrofolate ligase (ADP-forming), EC 6.3.4.3
   ATP + Formate + Tetrahydrofolate => Phosphate + ADP + 10-Formyltetrahydrofolate  (cytosol)

2. 5,10-Methenyltetrahydrofolate 5-hydrolase(decyclizing), EC 3.5.4.9
   H2O + 5-10-Methenyltetrahydrofolate <=> H+ + 10-Formyltetrahydrofolate  (cytosol)
   Genes: CP017183_1_1032

3. 5,10-methylenetetrahydrofolate:NADP+ oxidoreductase, EC 1.5.1.5
   NADP + 5-10-Methylenetetrahydrofolate <=> NADPH + 5-10-Methenyltetrahydrofolate  (cytosol)
   Genes: CP017183_1_1032

Subsystem: reductive acetyl coenzyme A pathway I (homoacetogenic bacteria)